Organism: Homo sapiens
Category: Metabolic

Summary:
A triglyceride (TG, triacylglycerol, TAG, or triacylglyceride) is an ester derived from glycerol and three fatty acids. Triglycerides are the main constituents of body fat in humans and other animals, as well as vegetable fat. They are also present in the blood to enable the bidirectional transference of adipose fat and blood glucose from the liver, and are a major component of human skin oils. (Wikipedia) De novo biosynthesis of triglycerides is also known as the phosphatidic acid pathway, and it is mainly associated with the liver and adipose tissue. All membrane-localized enzymes are coloured dark green in the image. First, dihydroxyacetone phosphate (or glycerone phosphate) from glycolysis is used by the cytosolic enzyme glycerol-3-phosphate dehydrogenase [NAD(+)] to synthesize sn-glycerol 3-phosphate. Second, the mitochondrial outer membrane enzyme glycerol-3-phosphate acyltransferase esterifies an acyl-group to the sn-1 position of sn-glycerol 3-phosphate to form 1-acyl-sn-glycerol 3-phosphate (lysophosphatidic acid or LPA). The next three steps are localized to the endoplasmic reticulum membrane. The enzyme 1-acyl-sn-glycerol-3-phosphate acyltransferase converts LPA into phosphatidic acid (1,2-diacyl-sn-glycerol 3-phosphate) by esterifying an acyl-group to the sn-2 position of the glycerol backbone. Next, magnesium-dependent phosphatidate phosphatase catalyzes the conversion of phosphatidic acid into diacylglycerol. Last, the enzyme diacylglycerol O-acyltransferase synthesizes triacylglycerol from diacylglycerol and a fatty acyl-CoA.

Reactions:
1. NADH + Dihydroxyacetone phosphate + Hydrogen Ion => NAD + Glycerol 3-phosphate; catalysed by Glycerol-3-phosphate dehydrogenase [NAD(+)], cytoplasmic (GPD1)
2. Oleoyl-CoA + Glycerol 3-phosphate => Coenzyme A + LPA(18:1(9Z)/0:0); catalysed by Glycerol-3-phosphate acyltransferase 1, mitochondrial (GPAM)
3. LPA(18:1(9Z)/0:0) + Oleoyl-CoA => Coenzyme A + PA(18:1(9Z)/18:1(9Z)); catalysed by 1-acyl-sn-glycerol-3-phosphate acyltransferase alpha (AGPAT1)
4. Water + PA(18:1(9Z)/18:1(9Z)) => DG(18:1(9Z)/18:1(9Z)/0:0) + Phosphate; catalysed by Phosphatidate phosphatase LPIN1 (LPIN1)
5. DG(18:1(9Z)/18:1(9Z)/0:0) + Dihomo-gamma-Linolenoyl-CoA => Coenzyme A + TG(18:1(9Z)/18:1(9Z)/20:3(8Z,11Z,14Z))[iso3]; catalysed by Diacylglycerol O-acyltransferase 1 (DGAT1)

Linked pathways:
Glycolysis via Dihydroxyacetone phosphate

Proteins:
Glycerol-3-phosphate acyltransferase 1, mitochondrial (GPAM, Q9HCL2); Glycerol-3-phosphate dehydrogenase [NAD(+)], cytoplasmic (GPD1, P21695); 1-acyl-sn-glycerol-3-phosphate acyltransferase alpha (AGPAT1, Q99943); Diacylglycerol O-acyltransferase 1 (DGAT1, O75907); Phosphatidate phosphatase LPIN1 (LPIN1, Q14693)

Metabolites:
Coenzyme A; DG(18:1(9Z)/18:1(9Z)/0:0); Dihomo-gamma-Linolenoyl-CoA; Dihydroxyacetone phosphate; Glycerol 3-phosphate; Hydrogen Ion; LPA(18:1(9Z)/0:0); NAD; NADH; Oleoyl-CoA; PA(18:1(9Z)/18:1(9Z)); Phosphate; TG(18:1(9Z)/18:1(9Z)/20:3(8Z,11Z,14Z))[iso3]; Water

References:
PMID 18238778, PMID 21873652, PMID 16214399, PMID 8944226, PMID 24549054, PMID 7772607, PMID 14702039, PMID 17974005

Pathway: De Novo Triacylglycerol Biosynthesis TG(18:1(9Z)/18:1(9Z)/20:3(8Z,11Z,14Z)) (SMP0016076, PW016951)